# One carbon pool by folate - Wolbachia endosymbiont of Drosophila aff. chauvacae BK-2020
KEGG pathway wedc00670
Organism: Wolbachia endosymbiont of Drosophila aff. chauvacae BK-2020 (Prokaryotes > Bacteria > Alphaproteobacteria > Wolbachia)
Derived from the reference map by orthology, which does not show that the pathway is active here.
Class: Metabolism > Metabolism of cofactors and vitamins

C1-unit interconversion, prokaryotes (module M00140, partly present)
(1) Tetrahydrofolate <=> 5,10-Methylenetetrahydrofolate. 5,10-Methylenetetrahydrofolate + Glycine + H2O <=> Tetrahydrofolate + L-Serine (R00945, EC 2.1.2.1). Catalysed by glycine hydroxymethyltransferase: glyA (R0F62_02245).
(2) 5,10-Methylenetetrahydrofolate <=> 5,10-Methenyltetrahydrofolate. 5,10-Methylenetetrahydrofolate + NADP+ <=> 5,10-Methenyltetrahydrofolate + NADPH (R01220, EC 1.5.1.5). Catalysed by methylenetetrahydrofolate dehydrogenase (NADP+) / methenyltetrahydrofolate cyclohydrolase: folD (R0F62_05870).
(3) 5,10-Methenyltetrahydrofolate <=> 10-Formyltetrahydrofolate. 5,10-Methenyltetrahydrofolate + H2O <=> 10-Formyltetrahydrofolate + H+ (R01655, EC 3.5.4.9). Catalysed by methylenetetrahydrofolate dehydrogenase (NADP+) / methenyltetrahydrofolate cyclohydrolase: folD.
(4) 10-Formyltetrahydrofolate <=> Tetrahydrofolate. Reaction R00943. No gene is listed for this step.

Further reactions
* Dihydrofolate <=> Tetrahydrofolate. Tetrahydrofolate + NAD+ <=> Dihydrofolate + NADH + H+ (R00936, EC 1.5.1.3). Catalysed by dihydrofolate reductase: R0F62_03040.
* Dihydrofolate <=> Tetrahydrofolate. Tetrahydrofolate + NADP+ <=> Dihydrofolate + NADPH + H+ (R00939, EC 1.5.1.3). Catalysed by dihydrofolate reductase: R0F62_03040.
* 5,10-Methylenetetrahydrofolate <=> Tetrahydrofolate. 5,10-Methylenetetrahydrofolate + dUMP + NADPH + H+ <=> Tetrahydrofolate + dTMP + NADP+ (R06613, EC 2.1.1.148). Catalysed by thymidylate synthase (FAD): thyX (R0F62_01435).
* 5,10-Methenyltetrahydrofolate => Tetrahydrofolate. 5'-Phosphoribosylglycinamide + 5,10-Methenyltetrahydrofolate + H2O <=> 5'-Phosphoribosyl-N-formylglycinamide + Tetrahydrofolate (R04326, EC 2.1.2.2). Catalysed by phosphoribosylglycinamide formyltransferase 1: purN (R0F62_03630).
* 10-Formyltetrahydrofolate => Tetrahydrofolate. L-Methionyl-tRNA + 10-Formyltetrahydrofolate <=> Tetrahydrofolate + N-Formylmethionyl-tRNA (R03940, EC 2.1.2.9). Catalysed by methionyl-tRNA formyltransferase: fmt (R0F62_03145).
* 10-Formyltetrahydrofolate <=> Tetrahydrofolate. 10-Formyltetrahydrofolate + 5'-Phosphoribosylglycinamide <=> Tetrahydrofolate + 5'-Phosphoribosyl-N-formylglycinamide (R04325, EC 2.1.2.2). Catalysed by phosphoribosylglycinamide formyltransferase 1: purN.
* 10-Formyltetrahydrofolate <=> Tetrahydrofolate. 10-Formyltetrahydrofolate + 1-(5'-Phosphoribosyl)-5-amino-4-imidazolecarboxamide <=> Tetrahydrofolate + 1-(5'-Phosphoribosyl)-5-formamido-4-imidazolecarboxamide (R04560, EC 2.1.2.3). Catalysed by phosphoribosylaminoimidazolecarboxamide formyltransferase / IMP cyclohydrolase: purH (R0F62_03140).
* Folate => Tetrahydrofolate. Tetrahydrofolate + 2 NAD+ <=> Folate + 2 NADH + 2 H+ (R00937, EC 1.5.1.3). Catalysed by dihydrofolate reductase: R0F62_03040.
* Folate => Tetrahydrofolate. Tetrahydrofolate + 2 NADP+ <=> Folate + 2 NADPH + 2 H+ (R00940, EC 1.5.1.3). Catalysed by dihydrofolate reductase: R0F62_03040.
* Folate <=> Dihydrofolate. Dihydrofolate + NAD+ <=> Folate + NADH + H+ (R02235, EC 1.5.1.3). Catalysed by dihydrofolate reductase: R0F62_03040.
* Folate <=> Dihydrofolate. Dihydrofolate + NADP+ <=> Folate + NADPH + H+ (R02236, EC 1.5.1.3). Catalysed by dihydrofolate reductase: R0F62_03040.
